Ascorbate and aldarate metabolism in Cupriavidus necator H16
Subsystem of iCN1361 (SBRCNottingham/CnecatorGSM), a genome-scale metabolic model of Cupriavidus necator H16. It holds 6 reactions and 19 genes.
The model file names no subsystems; reactions are grouped by the subsystem or pathway that their identifiers have in BiGG, VMH, KEGG or MetaCyc, so a group may be only a fragment of its pathway.

reaction | equation | compartment | EC | gene rule | PMID
4.2.1.43-RXN | 2-dehydro-3-deoxy-L-arabinonate <=> 2,5-dioxopentanoate + H2O | cytosol | 4.2.1.43 | - | -
RXN-14225 | D-glucurono-6,3-lactone + NAD+ + 2 H2O => D-glucarate + NADH + 3 H+ | cytosol | 1.2.1.3 | h16_B0833 or h16_A1495 or h16_A0232 or h16_B2444 or h16_B0322 or h16_A0745 or h16_B0212 or h16_B0421 or h16_B1751 or h16_B0737 or h16_A1114 or exaC or h16_B1735 or h16_B1534 | -
4.2.1.41-RXN | 5-dehydro-4-deoxy-D-glucarate + H+ => CO2 + 2,5-dioxopentanoate + H2O | cytosol | 4.2.1.41 | h16_B0131 | -
RXN-8783 | L-gulono-1,4-lactone + H2O <=> L-gulonate + H+ | cytosol | 3.1.1.17 | gnl1 or gnl2 or gnl3 | -
RXN-3523 | 2 monodehydroascorbate radical <=> L-ascorbate + L-dehydro-ascorbate + H+ | cytosol | - | none (spontaneous) | -
GLUCURONOLACTONE-REDUCTASE-RXN | L-gulono-1,4-lactone + NADP+ => D-glucurono-6,3-lactone + NADPH + H+ | cytosol | 1.1.1.20 | xdhC2 | -